A KEGG organism pathway
Organism: Sphingobium sp. YG1 (Prokaryotes > Bacteria > Alphaproteobacteria > Sphingobium)
The steps and any description are KEGG's general ones. This genome's genes are matched to them by orthology.

[Reaction sequence 1 (genes listed for only part of it)]
Step 1: D-Glyceraldehyde 3-phosphate + Pyruvate <=> 1-Deoxy-D-xylulose 5-phosphate. Pyruvate + D-Glyceraldehyde 3-phosphate <=> 1-Deoxy-D-xylulose 5-phosphate + CO2 (R05636, EC 2.2.1.7). Catalysed by 1-deoxy-D-xylulose-5-phosphate synthase: YGS_C1P1454.
Step 2: 1-Deoxy-D-xylulose 5-phosphate => 2-C-Methyl-D-erythritol 4-phosphate. 2-C-Methyl-D-erythritol 4-phosphate + NADP+ <=> 1-Deoxy-D-xylulose 5-phosphate + NADPH + H+ (R05688, EC 1.1.1.267). Catalysed by 1-deoxy-D-xylulose-5-phosphate reductoisomerase: YGS_C1P1585.
Step 3: 2-C-Methyl-D-erythritol 4-phosphate => 4-(Cytidine 5'-diphospho)-2-C-methyl-D-erythritol. 2-C-Methyl-D-erythritol 4-phosphate + CTP <=> 4-(Cytidine 5'-diphospho)-2-C-methyl-D-erythritol + Diphosphate (R05633, EC 2.7.7.60). Catalysed by 2-C-methyl-D-erythritol 4-phosphate cytidylyltransferase / 2-C-methyl-D-erythritol 2,4-cyclodiphosphate synthase: YGS_C1P1153.
Step 4: 4-(Cytidine 5'-diphospho)-2-C-methyl-D-erythritol => 2-Phospho-4-(cytidine 5'-diphospho)-2-C-methyl-D-erythritol. 4-(Cytidine 5'-diphospho)-2-C-methyl-D-erythritol + ATP <=> 2-Phospho-4-(cytidine 5'-diphospho)-2-C-methyl-D-erythritol + ADP (R05634, EC 2.7.1.148). Catalysed by 4-diphosphocytidyl-2-C-methyl-D-erythritol kinase: YGS_C1P1060.
Step 5: 2-Phospho-4-(cytidine 5'-diphospho)-2-C-methyl-D-erythritol => 2-C-Methyl-D-erythritol 2,4-cyclodiphosphate. 2-Phospho-4-(cytidine 5'-diphospho)-2-C-methyl-D-erythritol <=> 2-C-Methyl-D-erythritol 2,4-cyclodiphosphate + CMP (R05637, EC 4.6.1.12). Catalysed by 2-C-methyl-D-erythritol 4-phosphate cytidylyltransferase / 2-C-methyl-D-erythritol 2,4-cyclodiphosphate synthase: YGS_C1P1153.
Step 6: 2-C-Methyl-D-erythritol 2,4-cyclodiphosphate => 1-Hydroxy-2-methyl-2-butenyl 4-diphosphate. 2-C-Methyl-D-erythritol 2,4-cyclodiphosphate + 2 Reduced ferredoxin <=> 1-Hydroxy-2-methyl-2-butenyl 4-diphosphate + H2O + 2 Oxidized ferredoxin (R08689, EC 1.17.7.1). Catalysed by (E)-4-hydroxy-3-methylbut-2-enyl-diphosphate synthase: YGS_C1P2569. Alternatively: 1-Hydroxy-2-methyl-2-butenyl 4-diphosphate + H2O + Oxidized flavodoxin <=> 2-C-Methyl-D-erythritol 2,4-cyclodiphosphate + Reduced flavodoxin (R10859, EC 1.17.7.3). Catalysed by (E)-4-hydroxy-3-methylbut-2-enyl-diphosphate synthase: YGS_C1P2569.
Step 7: 1-Hydroxy-2-methyl-2-butenyl 4-diphosphate => Isopentenyl diphosphate. 1-Hydroxy-2-methyl-2-butenyl 4-diphosphate + 2 Reduced ferredoxin + 2 H+ <=> Isopentenyl diphosphate + 2 Oxidized ferredoxin + H2O (R05884, EC 1.17.7.4). Catalysed by 4-hydroxy-3-methylbut-2-en-1-yl diphosphate reductase: YGS_C1P1742.
Step 8: Isopentenyl diphosphate <=> Dimethylallyl diphosphate. Reaction R01123. No gene is listed for this step.

[Reaction sequence 2 (genes listed for only part of it)]
Step 1: Dimethylallyl diphosphate + Isopentenyl diphosphate => Geranyl diphosphate. Dimethylallyl diphosphate + Isopentenyl diphosphate <=> Diphosphate + Geranyl diphosphate (R01658, EC 2.5.1.1). Catalysed by farnesyl diphosphate synthase: YGS_C1P1557.
Step 2: Geranyl diphosphate + Isopentenyl diphosphate => trans,trans-Farnesyl diphosphate. Geranyl diphosphate + Isopentenyl diphosphate <=> Diphosphate + trans,trans-Farnesyl diphosphate (R02003, EC 2.5.1.10). Catalysed by farnesyl diphosphate synthase: YGS_C1P1557.
Step 3: trans,trans-Farnesyl diphosphate + Isopentenyl diphosphate => Geranylgeranyl diphosphate. Reaction R02061. No gene is listed for this step.

[Further reactions]
* Acetyl-CoA <=> Acetoacetyl-CoA. 2 Acetyl-CoA <=> CoA + Acetoacetyl-CoA (R00238, EC 2.3.1.16, 2.3.1.9). Catalysed by acetyl-CoA C-acetyltransferase: YGS_C1P0426, YGS_C1P1101, YGS_C1P1322, YGS_C2P1011.
* 1-Hydroxy-2-methyl-2-butenyl 4-diphosphate => Dimethylallyl diphosphate. Dimethylallyl diphosphate + 2 Oxidized ferredoxin + H2O <=> 1-Hydroxy-2-methyl-2-butenyl 4-diphosphate + 2 Reduced ferredoxin + 2 H+ (R08210, EC 1.17.7.4). Catalysed by 4-hydroxy-3-methylbut-2-en-1-yl diphosphate reductase: YGS_C1P1742.
* trans,trans-Farnesyl diphosphate => di-trans,poly-cis-Undecaprenyl diphosphate. trans,trans-Farnesyl diphosphate + 8 Isopentenyl diphosphate <=> di-trans,poly-cis-Undecaprenyl diphosphate + 8 Diphosphate (R06447, EC 2.5.1.31). Catalysed by undecaprenyl diphosphate synthase: YGS_C1P1587.
* trans,trans-Farnesyl diphosphate => all-trans-Octaprenyl diphosphate. trans,trans-Farnesyl diphosphate + 5 Isopentenyl diphosphate <=> all-trans-Octaprenyl diphosphate + 5 Diphosphate (R09248, EC 2.5.1.90). Catalysed by octaprenyl-diphosphate synthase: YGS_C1P1694.

The pathway described above: Terpenoid backbone biosynthesis - Sphingobium sp. YG1
KEGG pathway spyg00900
Class: Metabolism > Metabolism of terpenoids and polyketides
